SRR9222448.asm1 (Gibbons-Lab/2021_microbiome_course_data): Reactions with no subsystem
Organism: an organism or community that the file does not name
34 reactions and 19 genes.

1. Aryl alcohol dehydrogenase (AALDH)
   NADH + Phenylacetaldehyde ⇌ NAD+ + Phenylethyl alcohol  (cytosol)

2. Acetyl diaminopimelate deacetylase (ADPDS)
   N6 Acetyl LL 2 6 diaminoheptanedioate + H2O + H+ → LL-2,6-Diaminoheptanedioate + Acetate  (cytosol)
   Genes: k141_193_4

3. Phosphoribosylaminoimidazole carboxylase (AIRCra)
   5-amino-1-(5-phospho-D-ribosyl)imidazole + ATP + CO2 + H2O → 5-Carboxyamino-1-(5-phospho-D-ribosyl)imidazole + ADP + 2 H+ + Phosphate  (cytosol)
   Genes: k141_119_123

4. Phosphoribosylaminoimidazole carboxymutase (AIRCrb)
   5-Carboxyamino-1-(5-phospho-D-ribosyl)imidazole → 5-amino-1-(5-phospho-D-ribosyl)imidazole-4-carboxylate  (cytosol)
   Genes: k141_119_122

5. Anthranilate synthase (NH3) (ANSN)
   Chorismate + Ammonia → Anthranilate + H2O + Pyruvate  (cytosol)
   Genes: k141_119_105

6. L-aspartate oxidase (deaminating; oxaloacetate) (ASPO5_2)
   L-Aspartate + H2O + O2 → Hydrogen peroxide + H+ + Ammonia + Oxaloacetate  (cytosol)
   Genes: k141_111_31

7. CTP synthase (NH3) (CTPS1_2)
   ATP + Ammonia + UTP → ADP + CTP + H+ + Phosphate  (cytosol)
   Genes: k141_141_25

8. Biomass reaction (Growth)
   0.000223 10-Formyltetrahydrofolate + 0.513689 L-Alanine + 0.000223 S-Adenosyl-L-methionine + 0.295792 L-Arginine + 0.241055 L-Asparagine + 0.241055 L-Aspartate + 54.1248 ATP + 0.005205 Calcium + 0.005205 Chloride + 0.000576 CoA + 0.0001 Co2+ + 0.133508 CTP + 0.000709 Copper + 0.09158 L-Cysteine + 0.026166 DATP + 0.027017 DCTP + 0.027017 DGTP + 0.026166 DTTP + 0.000223 FAD + 0.006715 Fe2+ + 0.007808 Iron (Fe3+) + 0.26316 L-Glutamine + 0.26316 L-Glutamate + 0.612638 Glycine + 0.215096 GTP + 48.6015 H2O + 0.094738 L-Histidine + 0.290529 L-Isoleucine + 0.195193 Potassium + 0.450531 L-Leucine + 0.343161 L-Lysine + 0.153686 L-Methionine + 0.008675 Magnesium + 0.000223 5,10-Methylenetetrahydrofolate + 0.000691 Manganese + 0.0001 Menaquinol 8 + 0.001831 NAD+ + 0.000447 NADP+ + 0.185265 L-Phenylalanine + 0.221055 L-Proline + 0.000223 Pyridoxal 5'-phosphate + 0.000223 Riboflavin C17H20N4O6 + 0.215792 L-Serine + 0.004338 Sulfate + 0.000223 5,6,7,8-Tetrahydrofolate + 0.000223 Thiamine diphosphate + 0.253687 L-Threonine + 0.056843 L-Tryptophan + 0.137896 L-Tyrosine + 0.1 Undecaprenyl-diphospho-N-acetylmuramoyl-(N-acetylglucosamine)-L-ala-D-glu-meso-2,6-diaminopimeloyl-D-ala-D-ala + 0.144104 UTP + 0.423162 L-Valine + 0.000341 Zinc → 53.95 ADP + 53.95 H+ + 53.9457 Phosphate + 0.773903 Diphosphate  (cytosol)

9. Flavodoxin reductase (NADPH) (FLDR), EC 1.19.1.1
   Flavodoxin (oxidized) - obsolete + H+ + NADPH → Flavodoxin (reduced) - obsolete + NADP+  (cytosol)
   Genes: k141_84_5
   KEGG R11485; MetaNetX MNXR99598

10. Fumarate reductase NADH (FRDx)
   Fumarate + H+ + NADH → NAD+ + Succinate  (cytosol)
   Genes: k141_184_2

11. Aldose 1 epimerase (GALM)
   D-Galactose ⇌ Alpha D galactose  (cytosol)

12. Galactokinase (GALK2)
   Alpha D galactose + ATP → ADP + Alpha-D-Galactose 1-phosphate + H+  (cytosol)
   Genes: k141_119_66

13. Glutamine synthetase (GLNS_1)
   ATP + L-Glutamate + Ammonia → ADP + L-Glutamine + Phosphate  (cytosol)
   Genes: k141_94_36

14. Glutamyl tRNA synthetase (GLUTRS_2)
   ATP + L-Glutamate + TRNA (Glu) → AMP + L-Glutamyl-tRNA(Glu) + Diphosphate  (cytosol)
   Genes: k141_124_20

15. Glutaredoxin reductase (GRXR), EC 1.8.4.2
   Glutaredoxin (oxidized) + 2 Reduced glutathione → Glutaredoxin (reduced) + Oxidized glutathione  (cytosol)
   MetaNetX MNXR100431

16. Histidinol dehydrogenase (HISTDa_1)
   L-Histidinol + NAD+ → 2 H+ + L-Histidinal + NADH  (cytosol)
   Genes: k141_217_10

17. Histidinal dehydrogenase (HISTDb_1)
   H2O + L-Histidinal + NAD+ → H+ + L-Histidine + NADH  (cytosol)
   Genes: k141_217_10

18. 2C-methyl-D-erythritol 2,4 cyclodiphosphate dehydratase (FRDX) (MECDPDH3_syn)
   2-C-methyl-D-erythritol 2,4-cyclodiphosphate + 2 Reduced ferredoxin + H+ → 2 Oxidized ferredoxin + 1-hydroxy-2-methyl-2-(E)-butenyl 4-diphosphate + H2O  (cytosol)

19. NADH peroxidase (NADHPO), EC 1.11.1.1
   Hydrogen peroxide + H+ + NADH → 2 H2O + NAD+  (cytosol)
   Genes: k141_51_13
   Rhea 18509, 18510; KEGG R00090; MetaNetX MNXR101879

20. NADH oxidase (NOX), EC 1.6.3.1, 1.6.3.3
   H+ + NADH + O2 → Hydrogen peroxide + NAD+  (cytosol)
   Genes: k141_51_10
   Rhea 11264, 11265; KEGG R07171; MetaNetX MNXR102010

21. Thymidine kinase GTPThymidine (TMDK2)
   GTP + Thymidine → DTMP + GDP + H+  (cytosol)
   Genes: k141_227_14

22. Tryptophan synthase (TRPS3_1)
   C'-(3-Indolyl)-glycerol 3-phosphate → Glyceraldehyde 3-phosphate + Indole  (cytosol)
   Genes: k141_119_109 and k141_119_110

23. Tryptophan synthase (TRPS2_1)
   Indole + L-Serine ⇌ H2O + L-Tryptophan  (cytosol)
   Genes: k141_119_109 and k141_119_110

24. Aromatic amino acid aminotransferase phenylalanine (araphe3)
   Indolepyruvate + L-Phenylalanine ⇌ Phenylpyruvate + L-Tryptophan  (cytosol)
   Genes: k141_229_43

25. Aromatic amino acid aminotransferase phenylalanine (araphe1)
   4-Methyl-2-oxopentanoate + L-Phenylalanine ⇌ L-Leucine + Phenylpyruvate  (cytosol)
   Genes: k141_229_43

26. Aromatic amino acid aminotransferase tryptophan (aratry1)
   4-Methyl-2-oxopentanoate + L-Tryptophan ⇌ Indolepyruvate + L-Leucine  (cytosol)
   Genes: k141_229_43

27. Aromatic amino acid aminotransferase tryptophan (aratry2)
   (S)-3-Methyl-2-oxopentanoate + L-Tryptophan ⇌ L-Isoleucine + Indolepyruvate  (cytosol)
   Genes: k141_229_43

28. Aromatic amino acid aminotransferase phenylalanine (araphe2)
   (S)-3-Methyl-2-oxopentanoate + L-Phenylalanine ⇌ L-Isoleucine + Phenylpyruvate  (cytosol)
   Genes: k141_229_43

29. Aromatic amino acid aminotransferase tyrosine (aratyr2)
   (S)-3-Methyl-2-oxopentanoate + L-Tyrosine ⇌ 3-(4-Hydroxyphenyl)pyruvate + L-Isoleucine  (cytosol)
   Genes: k141_229_43

30. Aromatic amino acid aminotransferase tyrosine (aratyr1)
   4-Methyl-2-oxopentanoate + L-Tyrosine ⇌ 3-(4-Hydroxyphenyl)pyruvate + L-Leucine  (cytosol)
   Genes: k141_229_43

31. Aromatic amino acid aminotransferase tyrosine (aratyr3)
   Phenylpyruvate + L-Tyrosine ⇌ 3-(4-Hydroxyphenyl)pyruvate + L-Phenylalanine  (cytosol)
   Genes: k141_229_43

32. Aromatic amino acid aminotransferase tyrosine (aratyr4)
   Indolepyruvate + L-Tyrosine ⇌ 3-(4-Hydroxyphenyl)pyruvate + L-Tryptophan  (cytosol)
   Genes: k141_229_43

33. L-phenylalanine oxidoreductase (decarboxylating) (PHEOR)
   O2 + L-Phenylalanine → CO2 + H2O + 2 Phenylacetamide  (cytosol)

34. Amidase (AMID2_1)
   H2O + 2 Phenylacetamide → H+ + Ammonia + Phenylacetic acid  (cytosol)
   Genes: k141_141_49

Genes: k141_193_4, k141_119_123, k141_119_122, k141_141_49, k141_119_105, k141_111_31, k141_141_25, k141_84_5, k141_184_2, k141_119_66, k141_94_36, k141_124_20, k141_217_10, k141_51_13, k141_51_10, k141_227_14, k141_119_109, k141_119_110, k141_229_43